De Novo Triacylglycerol Biosynthesis TG(24:1(15Z)/22:1(13Z)/18:4(6Z,9Z,12Z,15Z)) (SMP0023954, PW024829)

Organism: Homo sapiens
Category: Metabolite Pathway / Metabolic

Summary
A triglyceride (TG, triacylglycerol, TAG, or triacylglyceride) is an ester derived from glycerol and three fatty acids. Triglycerides are the main constituents of body fat in humans and other animals, as well as vegetable fat. They are also present in the blood to enable the bidirectional transference of adipose fat and blood glucose from the liver, and are a major component of human skin oils. (Wikipedia) De novo biosynthesis of triglycerides is also known as the phosphatidic acid pathway, and it is mainly associated with the liver and adipose tissue. All membrane-localized enzymes are coloured dark green in the image. First, dihydroxyacetone phosphate (or glycerone phosphate) from glycolysis is used by the cytosolic enzyme glycerol-3-phosphate dehydrogenase [NAD(+)] to synthesize sn-glycerol 3-phosphate. Second, the mitochondrial outer membrane enzyme glycerol-3-phosphate acyltransferase esterifies an acyl-group to the sn-1 position of sn-glycerol 3-phosphate to form 1-acyl-sn-glycerol 3-phosphate (lysophosphatidic acid or LPA). The next three steps are localized to the endoplasmic reticulum membrane. The enzyme 1-acyl-sn-glycerol-3-phosphate acyltransferase converts LPA into phosphatidic acid (1,2-diacyl-sn-glycerol 3-phosphate) by esterifying an acyl-group to the sn-2 position of the glycerol backbone. Next, magnesium-dependent phosphatidate phosphatase catalyzes the conversion of phosphatidic acid into diacylglycerol. Last, the enzyme diacylglycerol O-acyltransferase synthesizes triacylglycerol from diacylglycerol and a fatty acyl-CoA.

Steps
1. NADH + Dihydroxyacetone phosphate + Hydrogen Ion => NAD + Glycerol 3-phosphate; catalysed by Glycerol-3-phosphate dehydrogenase [NAD(+)], cytoplasmic (GPD1)
2. Nervonoyl-CoA + Glycerol 3-phosphate => Coenzyme A + LPA(24:1(15Z)/0:0); catalysed by Glycerol-3-phosphate acyltransferase 1, mitochondrial (GPAM)
3. LPA(24:1(15Z)/0:0) + Erucoyl-CoA => Coenzyme A + PA(24:1(15Z)/22:1(13Z)); catalysed by 1-acyl-sn-glycerol-3-phosphate acyltransferase alpha (AGPAT1)
4. Water + PA(24:1(15Z)/22:1(13Z)) => DG(24:1(15Z)/22:1(13Z)/0:0) + Phosphate; catalysed by Phosphatidate phosphatase LPIN1 (LPIN1)
5. DG(24:1(15Z)/22:1(13Z)/0:0) + Stearidonoyl-CoA => Coenzyme A + TG(24:1(15Z)/22:1(13Z)/18:4(6Z,9Z,12Z,15Z)); catalysed by Diacylglycerol O-acyltransferase 1 (DGAT1)

Linked pathways
Glycolysis via Dihydroxyacetone phosphate

Proteins
Glycerol-3-phosphate acyltransferase 1, mitochondrial (GPAM, Q9HCL2); Glycerol-3-phosphate dehydrogenase [NAD(+)], cytoplasmic (GPD1, P21695); 1-acyl-sn-glycerol-3-phosphate acyltransferase alpha (AGPAT1, Q99943); Diacylglycerol O-acyltransferase 1 (DGAT1, O75907); Phosphatidate phosphatase LPIN1 (LPIN1, Q14693)

Metabolites
Coenzyme A; DG(24:1(15Z)/22:1(13Z)/0:0); Dihydroxyacetone phosphate; Erucoyl-CoA; Glycerol 3-phosphate; Hydrogen Ion; LPA(24:1(15Z)/0:0); NAD; NADH; Nervonoyl-CoA; PA(24:1(15Z)/22:1(13Z)); Phosphate; Stearidonoyl-CoA; TG(24:1(15Z)/22:1(13Z)/18:4(6Z,9Z,12Z,15Z)); Water

References
PMID 18238778, PMID 21873652, PMID 16214399, PMID 8944226, PMID 24549054, PMID 7772607, PMID 14702039, PMID 17974005